Escherichia coli K12 SEED model (ModelSEED/ProjectNotebooks): Exchange and demand reactions
Organism: Escherichia coli K-12
254 reactions.

Boundary reactions, extracellular, both ways: Methyl beta-D-galactoside; L-Gulonolactone; Urea; N-Acetylmethionine; Thiamin; Deoxyinosine; Cystathionine; D-Allose; Sorbitol; 2-Deoxy-D-glucose 6-phosphate; HYXN; L-Phenylalanine; Maltose; D-O-Phosphoserine; 2-Oxobutyrate; dTMP; L-Fucose; H2O; alpha-Methyl-D-glucoside; Epsilcapramine; ala-L-glu-L; Deoxyuridine; Gly-Cys; D-glucose-6-phosphate; Myristic acid; GLUM; gly-pro-L; D-Serine; PAN; D-Mannosamine; MOPS; Lipoamide; Ursin; Cytidine; Thyminose; L-Glutamate; Gly-Phe; Lactulose; Lanthionine; Phosphotyrosine; D-Ribose; Uracil; AMP; ethanesulfonate; Sucrose; 3'-AMP; L-Aspartate; Xanthosine; Galactose; Ornithine; Glucose-1-phosphate; Melibiose; Gly-Tyr; Phosphate; Citrulline; Glycerol; Dulcose; 5-Methylthio-D-ribose; D-Methionine; L-Alanine; Fe2+; Aminoethanol; Mn2+; Guanosine; 2-Hydroxybutyrate; PPi; D-Mannose; L-Histidine; L-Serine; Citrate; D-Mannitol; H+; Arsenite; L-Cysteine; GABA; D-Glucarate; GMP; Xylose; L-Proline; Djenkolate; 6-Phospho-D-gluconate; Glycine; Cu2+; gamma-butyrobetaine_C7H15NO2; Cd2+; methanesulfonate; 3'-CMP; L-Arginine; Triphosphate; Molybdate; Butyrate; Hg2+; Cbl; 3-Phosphoglycerate; D-Malate; Isethionate; L-Asparagine; D-fructose-6-phosphate; Phosphoenolpyruvate; Ala-His; Spermidine; L-Idonate; D-Psicose; GSH; Cyanate; Agmatine; D-Mucic acid; Cl-; Salicin; Adenosine; Fosfonet; 2',3'-Cyclic AMP; gly-glu-L; Maltohexaose; Deoxyguanosine; Formate; Pyruvate; gly-asn-L; fe3; (S)(+)-Allantoin_C4H6N4O3; Nitrate; L-Glutamine; N-Acetyl-D-mannosamine; 2-Phosphoglycolate; L-Cysteate; L-Rhamnose; (CH3)3N; L-Methionine S-oxide; Phenylpropanoate; UMP; Uridine; AMP 2'-phosphate; met-L-ala-L; Na+; H2S2O3; Uridine 2'-phosphate; L-Isoleucine; D-Mannose1-phosphate; L-Tyrosine; Thymidine; Dextrin; Ciliatine; Carnitine; Deoxycytidine; Choline; Vitamin B12r; Ca2+; CMP; 2',3'-Cyclic UMP; D-Glucose.
Boundary reactions, extracellular, both ways: D-mannose-6-phosphate; 3-Oxalomalate; gly-asp-L; (CH3)3NO; Glucuronate; L-Fucose 1-phosphate; Fumarate; L-Lactate; L-Methionine; Sulfate; Succinate; D-Alanine; 2',3'-Cyclic GMP; Thiourea; D-Fructose; Amylotriose; Acetoacetate; Glycerol 2-phosphate; Trimetaphosphate; Ferrichrome; Taurocholate; Vitamin B12; Pectin; Acetate; L-Valine; Glyoxalate; 2-keto-3-deoxygluconate; D-Cysteine; L-Threonine; Nitrite; 4-Hydroxy-benzylalcohol; NH3; L-Tryptophan; 2-Oxoglutarate; Neu5Ac; XAN; L-Lysine; Cytosine; 2-Oxovalerate; Phosphoethanolamine; Gly-Met; Mg; ala-L-Thr-L; Adenine; Phosphocholine; ocdca; Taurine; phosphoserine; Zn2+; D-Glucosamine phosphate; Gly-Leu; Co2+; Gly-Gln; Deoxyadenosine; L-Leucine; Ala-Leu; 2'-Cytidylic acid; butanesulfonate; Phosphocreatine; Nicotinamide ribonucleotide; D-Galactonate; O2; Cysteamine; Palmitate; Hypotaurine; Cadaverine; 3'-UMP; CO2; 2',3'-Cyclic CMP; Sulfoacetate; L-alanylglycine; K+; Arsenate; L-methionine R-oxide; D-Galacturonate; LACT; Glycerol-3-phosphate; 2-Phospho-D-glycerate; L-Lyxose; BET; L-Threonine phosphate; Fe(III)dicitrate; Glycolate; Glycogen; ala-L-asp-L; GLCN; TRHL; Tetrathionate; L-Malate; N-Acetyl-D-glucosamine; L-Arabinose; 5-Aminopentanoate; Phosphoarginine; Gp; Putrescine; Inosine; Pb; Cys-Gly; Ala-Gln; 3-Sulfinoalanine; beta-Methylglucoside; D-Asparagine; hexanesulfonate.
Boundary reactions, cytosol, both ways: Biomass.